Pathway: Streptomycin biosynthesis - Clostridium sp. OS1-26
KEGG pathway cloo00521
Organism: Clostridium sp. OS1-26 (Prokaryotes > Bacteria > Clostridia > Clostridium)
The steps and any description are KEGG's general ones. This genome's genes are matched to them by orthology.
Only part of this genome's gene assignments is listed here.
Class: Metabolism > Biosynthesis of other secondary metabolites

Reactions:
* dTDP-glucose => dTDP-4-oxo-6-deoxy-D-glucose. dTDP-glucose <=> dTDP-4-oxo-6-deoxy-D-glucose + H2O (R06513, EC 4.2.1.46). Catalysed by dTDP-glucose 4,6-dehydratase: rfbB (RCG18_03435), rfbB (RCG18_09380).
* D-Glucose => D-Glucose 6-phosphate. ATP + D-Glucose <=> ADP + D-Glucose 6-phosphate (R00299, EC 2.7.1.2). Catalysed by glucokinase: RCG18_12345, RCG18_17665.
